Pyrimidine catabolism in Clostridium clariflavum DSM 19732
Subsystem of AGORA 1.03 Clostridium clariflavum DSM 19732, a genome-scale metabolic model of Clostridium clariflavum DSM 19732. It holds 16 reactions and 14 genes.

reaction | equation | compartment | EC | gene rule | PMID
DCMP Deaminase | dCMP + Water + proton <=> dUMP + Ammonium | cytosol | 3.5.4.12 | g.27460.CDS.265 | -
5-Nucleotidase (dUMP) | dUMP + Water => Deoxyuridine + hydrogenphosphate | cytosol | 3.1.3.5, 3.1.3.89 | - | -
dCTP aminohydrolase (dUMP-forming) | dCTP + 2 Water => dUMP + Ammonium + Diphosphate | cytosol | - | g.27460.CDS.2162 or g.27460.CDS.1600 or g.27460.CDS.946 | -
Deoxycytidine Deaminase | Deoxycytidine + Water + proton => Deoxyuridine + Ammonium | cytosol | 3.5.4.5 | (g.27460.CDS.946 or g.27460.CDS.1600 or g.27460.CDS.2162) or g.27460.CDS.1937 | -
Dihydropyrimidinase (5, 6-Dihydrouracil) | 5,6-dihydrouracil + Water => N-carbamoyl-beta-alaninate + proton | cytosol | 3.5.2.2 | g.27460.CDS.3217 or g.27460.CDS.3108 | -
DUTP Diphosphatase | dUTP + Water => dUMP + proton + Diphosphate | cytosol | 3.6.1.-, 3.6.1.23, 3.6.1.9 | g.27460.CDS.4179 or g.27460.CDS.3879 | -
5-Nucleotidase (CMP) | CMP + Water => Cytidine + hydrogenphosphate | cytosol | 3.1.3.5, 3.1.3.91 | - | -
Cytidine Deaminase | Cytidine + Water + proton => Ammonium + Uridine | cytosol | 3.5.4.5 | (g.27460.CDS.2162 or g.27460.CDS.1600 or g.27460.CDS.946) or g.27460.CDS.1937 | -
Pyrimidine-Nucleoside Phosphorylase (Uracil) | hydrogenphosphate + Uridine <=> alpha-D-Ribose 1-phosphate + uracil | cytosol | 2.4.2.2, 2.4.2.3 | g.27460.CDS.1822 or (g.27460.CDS.1878 or g.27460.CDS.2894) | -
pyrimidine nucleoside phosphorylase cytosine | cytosine + alpha-D-Ribose 1-phosphate <=> Cytidine + hydrogenphosphate | cytosol | - | g.27460.CDS.1822 | -
5-Nucleotidase (dTMP) | dTMP + Water => hydrogenphosphate + Thymidine | cytosol | 3.1.3.35, 3.1.3.5, 3.1.3.89 | - | -
P1,P4-Bis(5-nucleosyl)-tetraphosphate nucleotidohydrolase | Water + P1,P4-Bis(5-uridyl) tetraphosphate; UppppU <=> 2 proton + UMP + UTP | cytosol | - | g.27460.CDS.2038 | -
5-Nucleotidase (UMP) | Water + UMP => hydrogenphosphate + Uridine | cytosol | 3.1.3.5 | - | -
5, 6-Dihydrouracil:NAD+ Oxidoreductase | 5,6-dihydrouracil + Nicotinamide adenine dinucleotide => proton + Nicotinamide adenine dinucleotide - reduced + uracil | cytosol | - | g.27460.CDS.806 | -
5, 6-Dihydrothymine:NAD+ Oxidoreductase | proton + Nicotinamide adenine dinucleotide - reduced + Thymine => 5,6-dihydrothymine + Nicotinamide adenine dinucleotide | cytosol | 1.3.1.1 | g.27460.CDS.806 | -
Dihydropyrimidinase (Dihydrothymine) | 5,6-dihydrothymine + Water => 3-Ureidoisobutyrate + proton | cytosol | 3.5.2.2 | g.27460.CDS.3217 or g.27460.CDS.3108 | -